S1SBMLmodel (csiharath/Mitocore_Calpainopathy): Boundary conditions - core
Organism: Homo sapiens
10 reactions.

- Biomass [cytosol] -> Biomass [external]. Biomass MitoCore Biomass Sink, no gene assigned.
- Oxygen [external] -> Oxygen [cytosol]. O2t o2 transport (diffusion), no gene assigned.
- CO2 [external] <-> CO2 [cytosol]. CO2t CO2 transporter via diffusion, no gene assigned.
- HCO3- [external] <-> HCO3- [cytosol]. HCO3t MitoCore Bicarbonate diffusion, no gene assigned.
- D-Glucose [external] <-> D-Glucose [cytosol]. GLCt1r glucose transport, no gene assigned.
- Hexadecanoic acid [mitochondrion] -> Hexadecanoic acid [external]. HDCAtm MitoCore fatty acid accumulation - mitochondria, no gene assigned.
- Hexadecanoic acid [external] <-> Hexadecanoic acid [cytosol]. HDCAtr fatty acid transport via diffusion, no gene assigned.
- H [external] + (S)-Lactate [external] <-> H [cytosol] + (S)-Lactate [cytosol]. L LACt2r L-lactate reversible transport via proton symport, no gene assigned.
- H [external] + (R)-3-Hydroxybutanoate [external] -> H [cytosol] + (R)-3-Hydroxybutanoate [cytosol]. BHBt (R)-3-Hydroxybutanoate transport via H+ symport, no gene assigned.
- H [external] + Acetoacetate [external] -> H [cytosol] + Acetoacetate [cytosol]. ACACt2 acetoacetate transport via proton symport, no gene assigned.